Lactobacillus parabuchneri strain IPLA 11122 (Tjmoutinho/Lactobacillus): Ether lipid metabolism
Organism: Lentilactobacillus parabuchneri
4 reactions and 2 genes.
The model file names no subsystems; reactions are grouped by the subsystem or pathway that their identifiers have in BiGG, VMH, KEGG or MetaCyc, so a group may be only a fragment of its pathway.

1. rxn07266, EC 2.7.8.2
   CDPcholine + 1-Alkyl-2-acylglycerol <=> CMP + H+ + 1-Radyl-2-acyl-sn-glycero-3-phosphocholine  (cytosol)
   Genes: 152331_._14_._peg_._473

2. rxn07261, EC 2.7.8.1
   CMP + 2 H+ + Plasmenylethanolamine <=> CDPethanolamine + 1-Alkenyl-2-acylglycerol  (cytosol)
   Genes: 152331_._14_._peg_._2444

3. CDPethanolamine:1-alkyl-2-acylglycerol ethanolaminephosphotransferase, EC 2.7.8.1
   CDPethanolamine + 1-Alkyl-2-acylglycerol <=> CMP + 2 H+ + 1-Alkyl-2-acylglycerophosphoethanolamine  (cytosol)
   Genes: 152331_._14_._peg_._2444

4. CDP-choline:1-alkyl-2-acetylglycerol cholinephosphotransferase, EC 2.7.8.2
   CDPcholine + 1-Alkyl-2-acetyl-sn-glycerol <=> CMP + H+ + 2-Acetyl-1-alkyl-sn-glycero-3-phosphocholine  (cytosol)
   Genes: 152331_._14_._peg_._473

Genes: 152331_._14_._peg_._473, 152331_._14_._peg_._2444